Cardiolipin Biosynthesis CL(10:0/15:0/15:0/24:0) (PW004760)

Organism: Saccharomyces cerevisiae S288C
Source: YMDB

Reactions of these enzymes among the pathway's metabolites:
1. PA(10:0/15:0) + Hydrogen Ion + Cytidine triphosphate => Pyrophosphate + CDP-DG(10:0/15:0); enzyme: Phosphatidate cytidylyltransferase (CDS1), Phosphatidate cytidylyltransferase, mitochondrial (TAM41)
2. CDP-DG(10:0/15:0) + Glycerol 3-phosphate => PGP(16:0/16:0) + Hydrogen Ion + Cytidine monophosphate; enzyme: CDP-diacylglycerol--glycerol-3-phosphate 3-phosphatidyltransferase (PGS1)
3. PGP(16:0/16:0) + water => phosphate + PG(16:0/16:0); enzyme: Phosphatidylglycerophosphatase GEP4, mitochondrial (GEP4)
4. PG(16:0/16:0) + CDP-DG(15:0/24:0) => Cytidine monophosphate + Hydrogen Ion + CL(10:0/15:0/15:0/24:0); enzyme: Cardiolipin synthase (CRD1)
5. CL(10:0/15:0/15:0/24:0) => 1-MLCL(0:0/15:0/15:0/24:0); enzyme: Cld1p (N1P9W4)
6. 2-MLCL(15:0/15:0/24:0/0:0) => CL(10:0/15:0/15:0/24:0); enzyme: Taz1p (N1NWI7)

Proteins:
Probable 1-acyl-sn-glycerol-3-phosphate acyltransferase (SLC1, YDL052C, P33333); Glycerol-3-phosphate O-acyltransferase 1 (GPT1, YBL011W, P32784); Glycerol-3-phosphate O-acyltransferase 2 (GPT2, YKR067W, P36148); Lysophospholipid acyltransferase (ALE1, YOR175C, Q08548); CDP-diacylglycerol--glycerol-3-phosphate 3-phosphatidyltransferase (PGS1, YCL004W, P25578); Phosphatidate cytidylyltransferase (CDS1, YBR029C, P38221); Cardiolipin synthase (CRD1, YDL142C, Q07560); Lipase 5 (TGL5, YOR081C, Q12043); Lipase 4 (TGL4, YKR089C, P36165); Phosphatidylglycerophosphatase GEP4, mitochondrial (GEP4, YHR100C, P38812); Taz1p (N1NWI7); Cld1p (N1P9W4); Mitochondrial distribution and morphology protein 35 (MDM35, YKL053C-A, O60200); Mitochondrial distribution and morphology protein 10 (MDM10, YAL010C, P18409); Maintenance of mitochondrial morphology protein 1 (MMM1, YLL006W, P41800); Mitochondrial distribution and morphology protein 34 (MDM34, YGL219C, P53083); Phosphatidate cytidylyltransferase, mitochondrial (TAM41, YGR046W, P53230); Protein UPS1, mitochondrial (UPS1, YLR193C, Q05776); Lysophosphatidic acid:oleoyl-CoA acyltransferase 1 (LOA1, YPR139C, Q06508); Mitochondrial distribution and morphology protein 12 (MDM12, YOL009C, Q92328)

Metabolites:
Coenzyme A; Glycerol 3-phosphate; Pyrophosphate; LPA(16:0/0:0); Cytidine triphosphate; Palmityl-CoA; Dihydroxyacetone phosphate; Cytidine monophosphate; NADPH; NADP; hexadec-2-enoyl-CoA; palmitoyl-CoA; hydron; water; phosphate; PA(16:0/16:1(9Z)); CL(10:0/15:0/15:0/24:0); 1-MLCL(0:0/15:0/15:0/24:0); 2-MLCL(15:0/15:0/24:0/0:0); CDP-DG(10:0/15:0); CDP-DG(15:0/24:0); PA(10:0/15:0); PGP(16:0/16:0); PG(16:0/16:0); Glycerone phosphate